One subsystem of 1338.85 (emmamglass/PATHGENN), a genome-scale metabolic model of Streptococcus intermedius: 27 reactions and 41 genes.
The model file names no subsystems; reactions are grouped by the subsystem or pathway that their identifiers have in BiGG, VMH, KEGG or MetaCyc, so a group may be only a fragment of its pathway.
Identifiers like sie:SCIM_0289 are KEGG genes, often of other species, which seem to stand in for this genome's matching genes.

1. ALCOHOL-DEHYDROG-RXN, EC 1.1.1.1, 1.1.1.71
   Ethanol + NAD <=> Acetaldehyde + NADH + H+  (cytosol)
   Genes: sie:SCIM_0289 or sie:SCIM_0062 or srat:FY406_08510

2. ATP:oxaloacetate carboxy-lyase (transphosphorylating), EC 4.1.1.49
   Oxaloacetate + ATP <=> ADP + CO2 + Phosphoenolpyruvate  (cytosol)
   Genes: sie:SCIM_0418

3. 14-3-2-protein, EC 4.2.1.11
   2-Phospho-D-glycerate <=> H2O + Phosphoenolpyruvate  (cytosol)
   Genes: sie:SCIM_0814

4. ATP:pyruvate 2-O-phosphotransferase, EC 2.7.1.40
   ADP + Phosphoenolpyruvate + H+ <=> ATP + Pyruvate  (cytosol)
   Genes: sib:SIR_0535

5. (S)-Lactate:NAD+ oxidoreductase, EC 1.1.1.27
   L-Lactate + NAD <=> NADH + Pyruvate + H+  (cytosol)
   Genes: sib:SIR_0813

6. pyruvate dehydrogenase E1 component alpha subunit, EC 1.2.4.1, 2.2.1.6, 4.1.1.1
   Pyruvate + TPP + H+ => CO2 + 2-Hydroxyethyl-ThPP  (cytosol)
   Genes: siu:SII_0446

7. pyruvate synthase, EC 1.2.7.-, 1.2.7.1
   2 Oxidizedferredoxin + CoA + Pyruvate <=> 2 Reducedferredoxin + CO2 + Acetyl-CoA + H+  (cytosol)
   Genes: sie:SCIM_0646

8. Phosphoglucomutase, EC 5.4.2.2, 5.4.2.5
   Glucose-1-phosphate <=> D-glucose-6-phosphate  (cytosol)
   Genes: siu:SII_0487 or salx:SALLE_v1c03860 or siu:SII_0554

9. Glucose-6-Phosphate Isomerase, EC 5.1.3.15, 5.3.1.9
   D-glucose-6-phosphate <=> beta-D-Glucose 6-phosphate  (cytosol)
   Genes: sie:SCIM_0133 or ers:K210_07615

10. Salicin 6-phosphate glucohydrolase, EC 3.2.1.86
   Salicin-6P + H2O <=> Saligenin + beta-D-Glucose 6-phosphate  (cytosol)
   Genes: ssa:SSA_0395 or sie:SCIM_0223 or siu:SII_1147 or sie:SCIM_1308

11. Arbutin 6-phosphate glucohydrolase, EC 3.2.1.86
   Arbutin-6P + H2O <=> Quinol + beta-D-Glucose 6-phosphate  (cytosol)
   Genes: ssa:SSA_0395 or sie:SCIM_0223 or siu:SII_1147 or sie:SCIM_1308

12. Glucokinase, EC 2.7.1.1, 2.7.1.2
   ATP + beta-D-Glucose <=> ADP + H+ + beta-D-Glucose 6-phosphate  (cytosol)
   Genes: sui:SSUJS14_0202 or rgu:A4W93_04245 or sib:SIR_0864 or bce:BC0441 or bfn:OI25_705 or cbe:Cbei_4565 or myl:C3E77_01360

13. Glucose-6-Phosphate Isomerase, EC 5.3.1.9
   beta-D-Glucose 6-phosphate <=> D-fructose-6-phosphate  (cytosol)
   Genes: sie:SCIM_0133 or ers:K210_07615

14. Aldose 1-epimerase, EC 5.1.3.3
   D-Glucose <=> beta-D-Glucose  (cytosol)
   Genes: sib:SIR_0076 or ssv:SSU98_0443

15. 2-Phospho-D-glycerate 2,3-phosphomutase, EC 5.4.2.1, 5.4.2.11, 5.4.2.12
   3-Phosphoglycerate <=> 2-Phospho-D-glycerate  (cytosol)
   Genes: carh:EGY05_09035 or sie:SCIM_1166 or sanc:SANR_0821

16. Protein-N(pai)-phosphohistidine:sugar N(pai)-phosphotransferase, EC 2.7.1.69
   Salicin + Protein N-pros-phosphohistidine <=> Salicin-6P + Protein histidine  (cytosol)
   Genes: siu:SII_0336

17. Protein-N(pai)-phosphohistidine:sugar N(pai)-phosphotransferase, EC 2.7.1.69
   Protein N-pros-phosphohistidine + ALPHA-D-GLUCOSE <=> 6-O-phosphonato-alpha-D-glucopyranose + Protein histidine  (cytosol)
   Genes: sie:SCIM_1566 or siu:SII_0336

18. Protein-N(pai)-phosphohistidine:sugar N(pai)-phosphotransferase, EC 2.7.1.69
   Ursin + Protein N-pros-phosphohistidine <=> Arbutin-6P + Protein histidine  (cytosol)
   Genes: siu:SII_0336

19. ATP:alpha-D-glucose 6-phosphotransferase, EC 2.7.1.1, 2.7.1.2
   ATP + ALPHA-D-GLUCOSE <=> ADP + H+ + 6-O-phosphonato-alpha-D-glucopyranose  (cytosol)
   Genes: sui:SSUJS14_0202 or rgu:A4W93_04245 or sib:SIR_0864 or bce:BC0441 or bfn:OI25_705 or cbe:Cbei_4565 or myl:C3E77_01360

20. RXN-6182, EC 5.3.1.9
   6-O-phosphonato-alpha-D-glucopyranose <=> 6-O-phosphonato-beta-D-fructofuranose  (cytosol)
   Genes: sie:SCIM_0133 or ers:K210_07615

21. 6-phosphofructokinase, EC 2.7.1.11
   6-O-phosphonato-beta-D-fructofuranose + ATP <=> 1,6-di-O-phosphonato-beta-D-fructofuranose + ADP + H+  (cytosol)
   Genes: sie:SCIM_1064

22. 1,6-Diphosphofructose aldolase, EC 4.1.2.13
   1,6-di-O-phosphonato-beta-D-fructofuranose <=> Glycerone-phosphate + Glyceraldehyde3-phosphate  (cytosol)
   Genes: sie:SCIM_0325

23. Triosephosphate Isomerase, EC 5.3.1.1
   Glyceraldehyde3-phosphate <=> Glycerone-phosphate  (cytosol)
   Genes: sib:SIR_1893 or sie:SCIM_0605

24. 3-phosphoglyceraldehyde dehydrogenase, EC 1.2.1.12, 1.2.1.59
   Phosphate + Glyceraldehyde3-phosphate + NAD <=> 1,3-Bisphospho-D-glycerate + NADH + H+  (cytosol)
   Genes: sib:SIR_0213

25. 3-PGK, EC 2.7.2.3
   ATP + 3-Phosphoglycerate <=> ADP + 1,3-Bisphospho-D-glycerate  (cytosol)
   Genes: dsd:GD606_04755 or siu:SII_1667

26. D-fructose 1,6-diphosphatase, EC 3.1.3.11
   H2O + 1,6-di-O-phosphonato-beta-D-fructofuranose <=> Phosphate + 6-O-phosphonato-beta-D-fructofuranose  (cytosol)
   Genes: sie:SCIM_0688

27. Alpha-D-Glucose-1-Phosphate Phosphohydrolase, EC 3.1.3.10
   H2O + Glucose-1-phosphate => Phosphate + ALPHA-D-GLUCOSE  (cytosol)
   Genes: soi:I872_10530

Subsystem: Glycolysis / Gluconeogenesis